One subsystem of iMF217_v2 (mfondi/CDKL5_recombinant_production), a genome-scale metabolic model of an organism or community that the file does not name: 19 reactions and 24 genes.
The model file names no subsystems; reactions are grouped by the subsystem or pathway that their identifiers have in BiGG, VMH, KEGG or MetaCyc, so a group may be only a fragment of its pathway.

1. D-Glyceraldehyde-3-phosphate:NAD+ oxidoreductase(phosphorylating), EC 1.2.1.12, 1.2.1.59
   NAD + Phosphate + Glyceraldehyde3-phosphate ⇌ NADH + 1,3-Bisphospho-D-glycerate  (cytosol)
   Genes: PSHA_RS15740 or PSHA_RS06725
   Note: KEGG_RID:R01061
PROTEIN_CLASS:1.2.1.13

2. D-Glyceraldehyde-3-phosphate:NADP+ oxidoreductase(phosphorylating), EC 1.2.1.13, 1.2.1.59
   NADP + Phosphate + Glyceraldehyde3-phosphate ⇌ NADPH + 1,3-Bisphospho-D-glycerate  (cytosol)
   Genes: PSHA_RS09360
   Note: KEGG_RID:R01063
PROTEIN_CLASS:1.2.1.12

3. ATP:3-phospho-D-glycerate 1-phosphotransferase, EC 2.7.2.3
   ATP + H+ + 3-Phosphoglycerate ⇌ ADP + 1,3-Bisphospho-D-glycerate  (cytosol)
   Genes: PSHA_RS02920
   Note: KEGG_RID:R01512

4. 2-Phospho-D-glycerate hydro-lyase, EC 4.2.1.11
   2-Phospho-D-glycerate ⇌ H2O + Phosphoenolpyruvate  (cytosol)
   Genes: PSHA_RS03625
   Note: KEGG_RID:R00658

5. ATP:pyruvate O2-phosphotransferase, EC 2.7.1.40
   ATP + Pyruvate ⇌ ADP + Phosphoenolpyruvate  (cytosol)
   Genes: PSHA_RS06915
   Note: KEGG_RID:R00200

6. alpha-D-Glucose 1-phosphate 1,6-phosphomutase, EC 5.4.2.2, 5.4.2.5
   Glucose-1-phosphate ⇌ D-glucose-6-phosphate  (cytosol)
   Genes: PSHA_RS08015
   Note: KEGG_RID:R00959
PROTEIN_CLASS:5.4.2.5

7. alpha-D-Glucose 6-phosphate ketol-isomerase, EC 5.1.3.15, 5.3.1.9
   D-glucose-6-phosphate ⇌ beta-D-Glucose 6-phosphate  (cytosol)
   Genes: PSHA_RS05650
   Note: KEGG_RID:R02739
PROTEIN_CLASS:5.1.3.15

8. beta-D-Glucose 6-phosphate ketol-isomerase, EC 5.3.1.9
   beta-D-Glucose 6-phosphate ⇌ D-fructose-6-phosphate  (cytosol)
   Genes: PSHA_RS05650
   Note: KEGG_RID:R03321
PROTEIN_CLASS:5.3.1.9

9. Ethanol:NAD+ oxidoreductase, EC 1.1.1.1, 1.1.1.71
   NAD + Ethanol ⇌ NADH + H+ + Acetaldehyde  (cytosol)
   Genes: PSHA_RS10895 or PSHA_RS07330 or PSHA_RS17295
   Note: KEGG_RID:R00754
PROTEIN_CLASS:1.1.1.1

10. Acetaldehyde:NAD+ oxidoreductase, EC 1.2.1.3, 1.2.1.5
   H2O + NAD + Acetaldehyde → NADH + Acetate + 2 H+  (cytosol)
   Genes: PSHA_RS15910
   Note: KEGG_RID:R00710
PROTEIN_CLASS:1.2.1.5

11. Acetate:CoA ligase (AMP-forming), EC 6.2.1.1
   ATP + CoA + Acetate + H+ → PPi + AMP + Acetyl-CoA  (cytosol)
   Genes: PSHA_RS03410
   Note: KEGG_RID:R00235

12. acetyl-CoA:enzyme N6-(dihydrolipoyl)lysine S-acetyltransferase, EC 2.3.1.12
   Acetyl-CoA + Dihydrolipoamide ⇌ CoA + S-Acetyldihydrolipoamide  (cytosol)
   Genes: PSHA_RS01935
   Note: KEGG_RID:R02569
PROTEIN_CLASS:2.3.1.12

13. 2-(alpha-Hydroxyethyl)thiamine diphosphate:lipoamide, EC 1.2.4.1
   Lipoamide + 2-Hydroxyethyl-ThPP ⇌ TPP + S-Acetyldihydrolipoamide  (cytosol)
   Genes: PSHA_RS01930
   Note: KEGG_RID:R03270
PROTEIN_CLASS:1.2.4.1

14. pyruvate:thiamin diphosphate acetaldehydetransferase, EC 1.2.4.1, 2.2.1.6, 4.1.1.1
   Pyruvate + TPP + H+ → CO2 + 2-Hydroxyethyl-ThPP  (cytosol)
   Genes: (PSHA_RS13615 and PSHA_RS13620 and PSHA_RS01930) or (PSHA_RS17075 and PSHA_RS17070)
   Note: KEGG_RID:R00014
PROTEIN_CLASS:1.2.4.1

15. 2-Phospho-D-glycerate 2,3-phosphomutase, EC 5.4.2.1, 5.4.2.11, 5.4.2.12
   2-Phospho-D-glycerate ⇌ 3-Phosphoglycerate  (cytosol)
   Genes: PSHA_RS01815
   Note: KEGG_RID:R01518
PROTEIN_CLASS:5.4.2.4

16. alpha-D-Glucose 1-epimerase, EC 5.1.3.3
   D-Glucose ⇌ beta-D-Glucose  (cytosol)
   Genes: PSHA_RS08675
   Note: KEGG_RID:R01602
PROTEIN_CLASS:5.1.3.3

17. ATP:D-glucose 6-phosphotransferase, EC 2.7.1.1, 2.7.1.2
   ATP + beta-D-Glucose → ADP + beta-D-Glucose 6-phosphate  (cytosol)
   Genes: PSHA_RS06705
   Note: KEGG_RID:R01600
PROTEIN_CLASS:2.7.1.1

18. ATP:oxaloacetate carboxy-lyase (transphosphorylating), EC 4.1.1.49
   ATP + Oxaloacetate + H+ → ADP + CO2 + Phosphoenolpyruvate  (cytosol)
   Genes: PSHA_RS01125
   Note: KEGG_RID:R00341

19. D-Glyceraldehyde-3-phosphate ketol-isomerase, EC 5.3.1.1
   Glyceraldehyde3-phosphate ⇌ Glycerone-phosphate  (cytosol)
   Genes: PSHA_RS04260
   Note: KEGG_RID:R01015

Subsystem: Glycolysis / Gluconeogenesis